One subsystem of 946 (emmaatlls/git_repository_emma), a genome-scale metabolic model of an organism or community that the file does not name: 7 reactions and 7 genes.
The model file names no subsystems; reactions are grouped by the subsystem or pathway that their identifiers have in BiGG, VMH, KEGG or MetaCyc, so a group may be only a fragment of its pathway.

- Adenosine 5'-phosphosulfate + Reduced thioredoxin -> AMP + 2 H+ + Sulfite + Oxidized thioredoxin in the cytosol. Adenosine 5'-phosphosulfate reductase; (EC 1.8.4.10), encoded by DJGOON_01343 or DJGOON_01584 or DJGOON_04108. KEGG R07176; MetaNetX MNXR95901.
- Adenosine 5'-phosphosulfate + Glutaredoxin (reduced) -> AMP + Glutaredoxin (oxidized) + 2 H+ + Sulfite in the cytosol. Adenosine 5  phosphosulfate reductase, encoded by DJGOON_05904.
- Reduced FMN + O2 + Pentanesulfonate -> FMN C17H19N4O9P + H2O + H+ + Pentanal + Sulfite in the cytosol. FMNH2 dependent monooxygenase  pentanesulfonate, encoded by DJGOON_04677. MetaNetX MNXR99493.
- Dimethyl sulfone + 2 Reduced FMN + 2 O2 -> Formaldehyde + 2 FMN C17H19N4O9P + 2 H2O + 5 H+ + Methanesulfonate in the cytosol. FMNH2 dependent dimethylsulfone monooxygenase, encoded by DJGOON_01147.
- Reduced FMN + O2 + Taurine -> Aminoacetaldehyde + FMN C17H19N4O9P + H2O + H+ + Sulfite in the cytosol. FMNH2 dependent monooxygenase, encoded by DJGOON_04677. MetaNetX MNXR99498.
- Aminoacetaldehyde + H2O + Nicotinamide adenine dinucleotide <-> Glycine + 2 H+ + Nicotinamide adenine dinucleotide - reduced in the cytosol. Aminoacetaldehyde oxidation, encoded by DJGOON_03918. MetaNetX MNXR95752.
- 2 H+ + Adenosine 3',5'-bisphosphate + Sulfate <-> H2O + 3'-Phosphoadenylyl sulfate in the cytosol. PAPSSH (EC 3.6.2.2), no gene assigned. Rhea 11232, 11233; KEGG R00507; MetaNetX MNXR102378.

Subsystem: Sulfur metabolism